M_xanthus_model_V5_4 (BondonMickael/M_xanthus-E_coli-Predation): Vitamin B6 metabolism
Organism: an organism or community that the file does not name
8 reactions and 5 genes.
The model file names no subsystems; reactions are grouped by the subsystem or pathway that their identifiers have in BiGG, VMH, KEGG or MetaCyc, so a group may be only a fragment of its pathway.

reaction | equation | compartment | EC | gene rule | PMID
pyridoxine 5'-phosphate synthase | 3-Amino-2-oxopropyl phosphate + 1-deoxy-D-xylulose5-phosphate -> 2 H2O + H+ + Pyridoxine phosphate + Phosphate | cytosol | 2.6.99.2 | MXAN_4351 | -
Pyridoxine 5-phosphate:oxygen oxidoreductase (deaminating) | O2 + Pyridoxine phosphate -> H2O2 + Pyridoxal phosphate | cytosol | 1.4.3.5 | MXAN_1295 | -
Pyridoxamine-5'-phosphate:oxygen oxidoreductase (deaminating) | H2O + O2 + Pyridoxamine phosphate -> H2O2 + NH3 + Pyridoxal phosphate | cytosol | 1.4.3.5 | MXAN_1295 | -
NAD-dependent threonine 4-phosphate dehydrogenase | NAD + 4-(Phosphonooxy)-threonine <-> 2-Amino-3-oxo-4-phosphonooxybutyrate + H+ + NADH | cytosol | 1.1.1.262 | MXAN_0467 | -
O-Phospho-4-hydroxy-L-threonine phospho-lyase (adding water) | H2O + 4-(Phosphonooxy)-threonine -> 4-Hydroxy-L-threonine + Phosphate | cytosol | 4.2.3.1 | MXAN_3409 | -
O-Phospho-4-hydroxy-L-threonine:2-oxoglutarate aminotransferase | 2-Oxoglutarate + 4-(Phosphonooxy)-threonine <-> L-Glutamate + 2-Oxo-3-hydroxy-4-phosphobutanoate | cytosol | 2.6.1.52 | MXAN_4948 | -
Pyridoxine:NADP+ 4-oxidoreductase | H+ + NADPH + Pyridoxal -> NADP + Pyridoxol | cytosol | 1.1.1.65 | - | -
ATP:pyridoxine 5'-phosphotransferase | ATP + Pyridoxol -> ADP + H+ + Pyridoxine phosphate | cytosol | 2.7.1.-, 2.7.1.35 | - | -